1660.0 (lanl/friendlyNets): Glycerolipid metabolism
Organism: Schaalia odontolytica
3 reactions and 5 genes.
The model file names no subsystems; reactions are grouped by the subsystem or pathway that their identifiers have in BiGG, VMH, KEGG or MetaCyc, so a group may be only a fragment of its pathway.

1. ATP:glycerol 3-phosphotransferase (rxn00615_c0), EC 2.7.1.30
   ATP + Glycerol -> ADP + H+ + Glycerol-3-phosphate  (cytosol)
   Genes: WP_060565810.1

2. Glycerol:NAD+ oxidoreductase (rxn00763_c0), EC 1.1.1.-, 1.1.1.1, 1.1.1.21
   NAD + Glycerol <-> NADH + H+ + D-Glyceraldehyde  (cytosol)
   Genes: WP_060566547.1 or WP_060566809.1

3. ATP:glycerone phosphotransferase (rxn00744_c0), EC 2.7.1.29
   ATP + Glycerone -> ADP + H+ + Glycerone-phosphate  (cytosol)
   Genes: WP_241772515.1 or WP_060566031.1